MD2 (SystemsBioinformatics/pub-data): MetaDraft reactions bigg2v1-stm
Organism: an organism or community that the file does not name
23 reactions and 20 genes.

1. Cisaconitate transport periplasm
   Cis-Aconitate [periplasm] => Cis-Aconitate [cytosol]
   Genes: BP3867 and BP3868 and BP3869
   MetaNetX MNXR95381

2. AEP transport via ABC system periplasm
   2-Aminoethylphosphonate [periplasm] + ATP [cytosol] + H2O [cytosol] => 2-Aminoethylphosphonate [cytosol] + ADP [cytosol] + H+ [cytosol] + Phosphate [cytosol]
   Genes: BP0126 and BP0128
   MetaNetX MNXR95498

3. Aminoimidazole riboside kinase
   Aminoimidazole-riboside + ATP => ADP + 5-amino-1-(5-phospho-D-ribosyl)imidazole + H+  (cytosol)
   Genes: BP2993
   MetaNetX MNXR95647

4. Lpp signal peptidase - murein
   Diglyceride Braun prolipoprotein [cytosol] + H2O [cytosol] => Braun apolipoprotein [periplasm] + Braun lipoprotein signal peptide [periplasm]
   Genes: BP1752
   MetaNetX MNXR95890

5. Gold Au 1 ABC transporter periplasm
   ATP [cytosol] + Gold-Au [cytosol] + H2O [cytosol] => ADP [cytosol] + Gold-Au [periplasm] + H+ [cytosol] + Phosphate [cytosol]
   Genes: BP2860
   MetaNetX MNXR96144

6. CDP 4 dehydro 6 deoxyglucose reductase
   CDP-4-dehydro-6-deoxy-D-glucose + H+ + NADH => CDP-4-dehydro-3-6-dideoxy-D-glucose + H2O + NAD+  (cytosol)
   Genes: BP1817
   MetaNetX MNXR96546

7. Citrate transport periplasm
   Citrate [periplasm] => Citrate [cytosol]
   Genes: BP3867 and BP3868 and BP3869
   MetaNetX MNXR96756

8. M-diaminopimelic acid ABC transport (periplasm)
   Meso-2,6-Diaminoheptanedioate [periplasm] + ATP [cytosol] + H2O [cytosol] => Meso-2,6-Diaminoheptanedioate [cytosol] + ADP [cytosol] + H+ [cytosol] + Phosphate [cytosol]
   Genes: BP1364
   MetaNetX MNXR97146

9. 23dhbsz3  Fe III import
   2-3-dihydroxybenzoylserine trimer-Fe-III [extracellular space] + H+ [periplasm] => 2-3-dihydroxybenzoylserine trimer-Fe-III [periplasm] + H+ [cytosol]
   Genes: BP3533 and BP3346 and BP2901
   MetaNetX MNXR97373

10. Enterobactin hydrolase
   Enterochelin [periplasm] + H2O [cytosol] => 2-3-dihydroxybenzoylserine trimer [periplasm]
   Genes: BP2902
   MetaNetX MNXR97939

11. Ferrioxamine G fe transport via ton system extermal
   Ferrioxamine-G-fe [extracellular space] + H+ [periplasm] => Ferrioxamine-G-fe [periplasm] + H+ [cytosol]
   Genes: BP3533 and BP3346
   MetaNetX MNXR99578

12. Isocitrate transport periplasm
   Isocitrate [periplasm] => Isocitrate [cytosol]
   Genes: BP3867 and BP3868 and BP3869
   MetaNetX MNXR100788

13. Oxaloacetate decarboxylase sodium pump
   H+ [cytosol] + 2 Sodium [cytosol] + Oxaloacetate [cytosol] => CO2 [cytosol] + 2 Sodium [periplasm] + Pyruvate [cytosol]
   Genes: BP0884
   MetaNetX MNXR102098

14. Phosphonoacetaldehyde hydrolase, EC 3.11.1.1
   Phosphonoacetaldehyde + H2O => Acetaldehyde + Phosphate  (cytosol)
   Genes: BP2275
   KEGG R00747; MetaNetX MNXR102340

15. Glyceryl Transferase - murein
   Phosphatidylglycerol (dihexadecanoyl, n-C16:0) + Braun prolipoprotein => 2-Acyl-sn-glycero-3-phosphoglycerol (n-C16:0) + Glyceryl Braun prolipoprotein  (cytosol)
   Genes: BP3044
   MetaNetX MNXR103194

16. Salmochelin s2 Fe III import
   H+ [periplasm] + Salmochelin-S2-Fe-III [extracellular space] => H+ [cytosol] + Salmochelin-S2-Fe-III [periplasm]
   Genes: BP2901
   MetaNetX MNXR104249

17. Salmochelin S4 Fe III transport via ton system extracellular
   H+ [periplasm] + Salmochelin-S4-Fe-III [extracellular space] => H+ [cytosol] + Salmochelin-S4-Fe-III [periplasm]
   Genes: BP3533 and BP3346 and BP2901
   MetaNetX MNXR104258

18. Salmochelin s4 fe3 hydrolase
   H2O + Salmochelin-S4-Fe-III => Salmochelin-S2-Fe-III  (periplasm)
   Genes: BP2902
   MetaNetX MNXR104252

19. Salmochelin s4 hydrolase
   H2O + Salmochelin-S4 => Salmochelin-S2  (periplasm)
   Genes: BP2902
   MetaNetX MNXR104259

20. Tricarballylate oxidase
   Ubiquinone-8 + Tricarballylate => Cis-Aconitate + Ubiquinol-8  (cytosol)
   Genes: BP0921 and BP0920
   MetaNetX MNXR104737

21. Thiosulfate Dehydrogenase menaquinone 8  periplasm
   2 H+ [periplasm] + Menaquinol 8 [cytosol] + Thiosulfate [periplasm] => Hydrogen sulfide [periplasm] + 2 H+ [cytosol] + Menaquinone 8 [cytosol] + Sulfite [periplasm]
   Genes: BP0431
   MetaNetX MNXR104960

22. Thiosulfate Dehydrogenase Demethylmenaquinol 8  periplasm
   2-Demethylmenaquinol 8 [cytosol] + 2 H+ [periplasm] + Thiosulfate [periplasm] => 2-Demethylmenaquinone 8 [cytosol] + Hydrogen sulfide [periplasm] + 2 H+ [cytosol] + Sulfite [periplasm]
   Genes: BP0431
   MetaNetX MNXR104961

23. Thiosulfate Dehydrogenase ubiquinone 8  periplasm
   2 H+ [periplasm] + Ubiquinol-8 [cytosol] + Thiosulfate [periplasm] => Hydrogen sulfide [periplasm] + 2 H+ [cytosol] + Ubiquinone-8 [cytosol] + Sulfite [periplasm]
   Genes: BP0431
   MetaNetX MNXR104962

Genes: BP3867, BP3868, BP3869, BP0126, BP0128, BP2993, BP1752, BP2860, BP1817, BP1364, BP3533, BP3346, BP2901, BP2902, BP0884, BP2275, BP3044, BP0921, BP0920, BP0431